One subsystem of Path2Models BMID000000140655, a genome-scale metabolic model of Synechococcus sp. (strain CC9311): 23 reactions and 29 genes.
The model assigns no subsystems; reactions are grouped by the KEGG pathway of their KEGG reaction, so a group may be only a fragment of its pathway. Arrows are two-way because the pipeline did not curate directions.

- UDP-alpha-D-galacturonate <-> UDP-alpha-D-glucuronate(3-) in the intracellular. UDP-glucuronate 4-epimerase (EC 5.1.3.6), encoded by sync_0234.
- H2O + UDP-D-glucose(2-) + 2 NAD(+) <-> 3 H(+) + 2 NADH(2-) + UDP-alpha-D-glucuronate(3-) in the intracellular. UDP-glucose:NAD+ 6-oxidoreductase (EC 1.1.1.22), encoded by sync_0233 or MetaCyc_GIVP_233_MONOMER.
- sucrose + phosphate <-> beta-D-fructofuranose + alpha-D-glucose 1-phosphate(2-) in the intracellular. sucrose:phosphate alpha-D-glucosyltransferase (EC 2.4.1.7), encoded by sync_0361 or MetaCyc_GIVP_361_MONOMER.
- H(+) + ADP + beta-D-fructofuranose 6-phosphate(2-) <-> beta-D-fructofuranose + ATP in the intracellular. ATP:D-fructose 6-phosphotransferase (EC 2.7.1.1, 2.7.1.4), encoded by sync_0103 or sync_2024 or MetaCyc_GIVP_103_MONOMER or MetaCyc_GIVP_2024_MONOMER.
- alpha-D-glucose 6-phosphate(2-) <-> alpha-D-glucose 1-phosphate(2-) in the intracellular. alpha-D-Glucose 1-phosphate 1,6-phosphomutase (EC 5.4.2.10, 5.4.2.2, 5.4.2.5, 5.4.2.6, 5.4.2.8), encoded by sync_2500 or MetaCyc_GIVP_2500_MONOMER.
- H(+) + ATP + alpha-D-glucose 1-phosphate(2-) <-> diphosphate(3-) + ADP-D-glucose in the intracellular. ATP:alpha-D-glucose-1-phosphate adenylyltransferase (EC 2.7.7.27), encoded by sync_1687 or MetaCyc_GIVP_1687_MONOMER.
- linear maltodextrin + ADP <-> ADP-D-glucose + linear maltodextrin in the intracellular. ADP-glucose:1,4-alpha-D-glucan 4-alpha-D-glucosyltransferase (EC 2.4.1.21), encoded by sync_1529.
- linear maltodextrin <-> starch in the intracellular. 1,4-alpha-D-Glucan:1,4-alpha-D-glucan 6-alpha-D-(1,4-alpha-D-glucano)-transferase (EC 2.4.1.18), encoded by sync_1886.
- starch <-> starch + H2O in the intracellular. 1,4-alpha-D-Glucan glucanohydrolase (EC 3.2.1.1), encoded by sync_0567.
- linear maltodextrin + alpha-D-glucose 1-phosphate(2-) <-> starch + phosphate in the intracellular. 1,4-alpha-D-Glucan:orthophosphate alpha-D-glucosyltransferase (EC 2.4.1.1), encoded by sync_0205.
- alpha,alpha-trehalose <-> starch in the intracellular. R09995, encoded by sync_2193.
- maltose <-> D-glucopyranose + linear maltodextrin in the intracellular. 1,4-alpha-D-Glucan:1,4-alpha-D-glucan 4-alpha-D-glycosyltransferase (EC 2.4.1.25), encoded by sync_1015.
- H(+) + diphosphate(3-) + UDP-D-glucose(2-) <-> H(+) + UTP (3-) + alpha-D-glucose 1-phosphate(2-) in the intracellular. UTP:alpha-D-glucose-1-phosphate uridylyltransferase (EC 2.7.7.9), encoded by MetaCyc_GIVP_2617_MONOMER.
- alpha,alpha-trehalose <-> maltose in the intracellular. Maltose alpha-D-glucosylmutase (EC 5.4.99.16, 5.4.99.6), encoded by sync_0567.
- maltose + H2O <-> 2 alpha-D-glucose in the intracellular. maltose glucohydrolase (EC 3.2.1.20), encoded by sync_1015.
- H(+) + alpha-D-glucose 6-phosphate(2-) + ADP <-> ATP + alpha-D-glucose in the intracellular. ATP:alpha-D-glucose 6-phosphotransferase (EC 2.7.1.1, 2.7.1.2), encoded by sync_1868 or sync_1879.
- H2O + alpha-D-glucose 6-phosphate(2-) <-> phosphate + alpha-D-glucose in the intracellular. alpha-D-Glucose 6-phosphate phosphohydrolase (EC 3.1.3.9), encoded by sync_1868 or sync_1879.
- beta-D-glucose 1-phosphate(2-) <-> beta-D-glucose 6-phosphate(2-) in the intracellular. beta-D-Glucose 1-phosphate 1,6-phosphomutase (EC 5.4.2.6), no gene assigned.
- sucrose + phosphate <-> sucrose 6(F)-phosphate(2-) + H2O in the intracellular. sucrose-6F-phosphate phosphohydrolase (EC 3.1.3.24), encoded by MetaCyc_GIVP_2937_MONOMER.
- H(+) + sucrose 6(F)-phosphate(2-) + UDP <-> UDP-D-glucose(2-) + beta-D-fructofuranose 6-phosphate(2-) in the intracellular. UDP-glucose:D-fructose-6-phosphate 2-alpha-D-glucosyltransferase (EC 2.4.1.14), encoded by sync_2936 or MetaCyc_GIVP_2937_MONOMER.
- beta-D-fructofuranose 6-phosphate(2-) <-> alpha-D-glucose 6-phosphate(2-) in the intracellular. alpha-D-Glucose 6-phosphate ketol-isomerase (EC 5.3.1.9), encoded by sync_1376 or MetaCyc_GIVP_1376_MONOMER.
- UDP + Cellulose <-> UDP-D-glucose(2-) + Cellulose in the intracellular. UDP-glucose:glycogen 4-alpha-D-glucosyltransferase (EC 2.4.1.12), encoded by sync_0592 or sync_1465.
- H2O + Cellulose <-> cellobiose + Cellulose in the intracellular. 1,4-(1,3;1,4)-beta-D-Glucan 4-glucanohydrolase (EC 3.2.1.4, 3.2.1.91), encoded by sync_2705.

Genes: sync_1376, MetaCyc_GIVP_1376_MONOMER, sync_2500, MetaCyc_GIVP_2500_MONOMER, sync_1868, sync_1879, sync_0233, MetaCyc_GIVP_233_MONOMER, sync_0103, sync_2024, MetaCyc_GIVP_103_MONOMER, MetaCyc_GIVP_2024_MONOMER, sync_2705, sync_0592, sync_1465, sync_2936, MetaCyc_GIVP_2937_MONOMER, sync_0234, sync_1687, MetaCyc_GIVP_1687_MONOMER, sync_1886, sync_0567, sync_0205, sync_1015, sync_1529, sync_0361, MetaCyc_GIVP_361_MONOMER, sync_2193, MetaCyc_GIVP_2617_MONOMER

Subsystem: Starch and sucrose metabolism